1313.14091 (emmamglass/ProbioticsAndWomensHealth): Glycerophospholipid metabolism
Organism: an organism or community that the file does not name
11 reactions and 9 genes.
The model file names no subsystems; reactions are grouped by the subsystem or pathway that their identifiers have in BiGG, VMH, KEGG or MetaCyc, so a group may be only a fragment of its pathway.
Identifiers like snv:SPNINV200_02430 are KEGG genes, often of other species, which seem to stand in for this genome's matching genes.

1. CTP:phosphatidate cytidyltransferase (rxn06043_c), EC 2.7.7.41
   CTP + 1,2-diacyl-sn-glycerol 3-phosphate <=> PPi + CDP-diacylglycerol  (cytosol)
   Genes: snv:SPNINV200_02430

2. CDPdiacylglycerol:sn-glycerol-3-phosphate 3-phosphatidyltransferase (rxn06045_c), EC 2.7.8.5
   CDP-diacylglycerol + Glycerol-3-phosphate <=> CMP + Phosphatidylglycerophosphate + H+  (cytosol)
   Genes: spn:SP_2222

3. Phosphatidylglycerophosphate phosphohydrolase (rxn06080_c), EC 3.1.3.27
   H2O + Phosphatidylglycerophosphate <=> Phosphatidylglycerol + Phosphate  (cytosol)
   Genes: spg:SpyM3_1587

4. cardiolipin synthase (rxn07267_c), EC 2.7.8.-
   2 Phosphatidylglycerol <=> Cardiolipin + Glycerol  (cytosol)
   Genes: spd:SPD_0185

5. Glycerophosphodiester phosphodiesterase (Glycerophosphoethanolamine) (rxn29959_c), EC 3.1.4.2, 3.1.4.46
   Glycerophosphoethanolamine + H2O => Aminoethanol + H+ + Glycerol-3-phosphate  (cytosol)
   Genes: spv:SPH_1095 or spv:SPH_2071

6. Glycerol-3-Phosphate Oxidase (rxn35164_c), EC 1.1.3.21
   O2 + Glycerol-3-phosphate => Glycerone-phosphate + H2O2  (cytosol)
   Genes: spv:SPH_2380

7. 1.1.1.8-RXN (rxn37873_c), EC 1.1.1.94
   NAD + Glycerol-3-phosphate <=> NADH + H+ + Glycerone-phosphate  (cytosol)
   Genes: spv:SPH_2278

8. Glycerol-3-Phosphate Dehydrogenase (Nad(P)+)-(Nadp) (rxn31786_c), EC 1.1.1.94
   NADP + Glycerol-3-phosphate <=> NADPH + H+ + Glycerone-phosphate  (cytosol)
   Genes: spv:SPH_2278

9. CTP:sn-glycerol-3-phosphate cytidylyltransferase (rxn00621_c), EC 2.7.7.39
   CTP + Glycerol-3-phosphate <=> PPi + CDPglycerol  (cytosol)

10. Sn-Glycero-3-Phosphocholine Glycerophosphohydrolase (rxn33398_c), EC 3.1.4.2, 3.1.4.46
   Glycerophosphocholine + H2O => Choline + H+ + Glycerol-3-phosphate  (cytosol)
   Genes: spv:SPH_1095 or spv:SPH_2071

11. Phsophatidyl-L-serine carboxy-lyase (rxn06090_c), EC 4.1.1.65
   ps_BS + H+ <=> Phosphatidylethanolamine + CO2  (cytosol)
   Genes: lbl:LBL_1850

Genes: spv:SPH_2380, spn:SP_2222, snv:SPNINV200_02430, spv:SPH_1095, spv:SPH_2071, spg:SpyM3_1587, spd:SPD_0185, spv:SPH_2278, lbl:LBL_1850